Organism: Homo sapiens
Category: Metabolite Pathway / Metabolic

Description
A triglyceride (TG, triacylglycerol, TAG, or triacylglyceride) is an ester derived from glycerol and three fatty acids. Triglycerides are the main constituents of body fat in humans and other animals, as well as vegetable fat. They are also present in the blood to enable the bidirectional transference of adipose fat and blood glucose from the liver, and are a major component of human skin oils. (Wikipedia) De novo biosynthesis of triglycerides is also known as the phosphatidic acid pathway, and it is mainly associated with the liver and adipose tissue. All membrane-localized enzymes are coloured dark green in the image. First, dihydroxyacetone phosphate (or glycerone phosphate) from glycolysis is used by the cytosolic enzyme glycerol-3-phosphate dehydrogenase [NAD(+)] to synthesize sn-glycerol 3-phosphate. Second, the mitochondrial outer membrane enzyme glycerol-3-phosphate acyltransferase esterifies an acyl-group to the sn-1 position of sn-glycerol 3-phosphate to form 1-acyl-sn-glycerol 3-phosphate (lysophosphatidic acid or LPA). The next three steps are localized to the endoplasmic reticulum membrane. The enzyme 1-acyl-sn-glycerol-3-phosphate acyltransferase converts LPA into phosphatidic acid (1,2-diacyl-sn-glycerol 3-phosphate) by esterifying an acyl-group to the sn-2 position of the glycerol backbone. Next, magnesium-dependent phosphatidate phosphatase catalyzes the conversion of phosphatidic acid into diacylglycerol. Last, the enzyme diacylglycerol O-acyltransferase synthesizes triacylglycerol from diacylglycerol and a fatty acyl-CoA.

Reactions
1. NADH + Dihydroxyacetone phosphate + Hydrogen Ion => NAD + Glycerol 3-phosphate; enzyme: Glycerol-3-phosphate dehydrogenase [NAD(+)], cytoplasmic (GPD1)
2. Anteisopentacosanoyl-CoA + Glycerol 3-phosphate => Coenzyme A + LPA(a-25:0/0:0); enzyme: Glycerol-3-phosphate acyltransferase 1, mitochondrial (GPAM)
3. LPA(a-25:0/0:0) + Isodocosanoyl-CoA => Coenzyme A + PA(a-25:0/i-22:0); enzyme: 1-acyl-sn-glycerol-3-phosphate acyltransferase alpha (AGPAT1)
4. Water + PA(a-25:0/i-22:0) => DG(a-25:0/i-22:0/0:0) + Phosphate; enzyme: Phosphatidate phosphatase LPIN1 (LPIN1)
5. DG(a-25:0/i-22:0/0:0) + Isopentadecanoyl-CoA => Coenzyme A + TG(a-25:0/i-22:0/i-15:0); enzyme: Diacylglycerol O-acyltransferase 1 (DGAT1)

Linked pathways
Glycolysis via Dihydroxyacetone phosphate

Proteins
Glycerol-3-phosphate acyltransferase 1, mitochondrial (GPAM, Q9HCL2); Glycerol-3-phosphate dehydrogenase [NAD(+)], cytoplasmic (GPD1, P21695); 1-acyl-sn-glycerol-3-phosphate acyltransferase alpha (AGPAT1, Q99943); Diacylglycerol O-acyltransferase 1 (DGAT1, O75907); Phosphatidate phosphatase LPIN1 (LPIN1, Q14693)

Metabolites
Anteisopentacosanoyl-CoA; Coenzyme A; DG(a-25:0/i-22:0/0:0); Dihydroxyacetone phosphate; Glycerol 3-phosphate; Hydrogen Ion; Isodocosanoyl-CoA; Isopentadecanoyl-CoA; LPA(a-25:0/0:0); NAD; NADH; PA(a-25:0/i-22:0); Phosphate; TG(a-25:0/i-22:0/i-15:0); Water

References
PMID 18238778, PMID 21873652, PMID 16214399, PMID 8944226, PMID 24549054, PMID 7772607, PMID 14702039, PMID 17974005

Pathway: De Novo Triacylglycerol Biosynthesis TG(a-25:0/i-22:0/i-15:0) (SMP0039568, PW040472)